One subsystem of sco_target_model_sco_complete (kaist-sbml/gem), a genome-scale metabolic model of Streptomyces coelicolor A3(2): 6 reactions and 32 genes.

1. methylmalonyl-CoA mutase
   Succinyl-CoA ⇌ (R)-Methylmalonyl-CoA  (cytoplasm)
   Genes: SCO5415 or SCO6832 or SCO4869 or SCO6472

2. methylmalonyl-CoA epimerase, EC 5.1.99.1
   (R)-Methylmalonyl-CoA ⇌ (S)-Methylmalonyl-CoA  (cytoplasm)
   Genes: SCO5398

3. methylmalonate-semialdehyde dehydrogenase (malonic semialdehyde), EC 1.2.1, 1.2.1.18, 1.2.1.27
   Malonate semialdehyde + Coenzyme A + Nicotinamide adenine dinucleotide → Acetyl-CoA + CO2 + Nicotinamide adenine dinucleotide - reduced  (cytoplasm)
   Genes: SCO1706 or SCO1174 or SCO7035 or SCO1612 or SCO5657 or SCO5666 or SCO2726 or SCO5679 or SCO7139 or SCO3420 or SCO7436 or SCO4828 or SCO1204 or SCO4780 or SCO6441 or SCO3486 or SCO4913

4. methylmalonate-semialdehyde dehydrogenase (methymalonate semialdehyde)
   (S)-Methylmalonate semialdehyde + Coenzyme A + Nicotinamide adenine dinucleotide → Propanoyl-CoA + CO2 + Nicotinamide adenine dinucleotide - reduced  (cytoplasm)
   Genes: SCO1706 or SCO1174 or SCO7035 or SCO1612 or SCO5657 or SCO5666 or SCO2726 or SCO5679 or SCO7139 or SCO3420 or SCO7436 or SCO4828 or SCO1204 or SCO4780 or SCO6441 or SCO3486 or SCO4913

5. propionyl-CoA carboxylase, EC 6.4.1.3
   Propanoyl-CoA + Bicarbonate + ATP → ADP + H+ + (S)-Methylmalonyl-CoA + Phosphate  (cytoplasm)
   Genes: (SCO5535 and SCO6284 and SCO4926 and SCO2776 and SCO4380 and SCO4921 and SCO2777 and SCO4381 and SCO6271 and SCO0546) or (SCO5535 and SCO6284 and SCO4926 and SCO2776 and SCO4380 and SCO2777 and SCO4381 and SCO0546) or SCO4921 or SCO2777 or SCO6271 or SCO0546

6. methylmalonate-semialdehyde dehydrogenase (methymalonate semialdehyde, non-decarboxylating)
   Nicotinamide adenine dinucleotide + (S)-Methylmalonate semialdehyde + Coenzyme A → Nicotinamide adenine dinucleotide - reduced + H+ + (R)-Methylmalonyl-CoA  (cytoplasm)
   Genes: SCO1706 or SCO1174 or SCO7035 or SCO1612 or SCO5657 or SCO5666 or SCO2726 or SCO5679 or SCO7139 or SCO3420 or SCO7436 or SCO4828 or SCO1204 or SCO4780 or SCO6441 or SCO3486 or SCO4913

Subsystem: Propanoate Metabolism